Alanine, aspartate and glutamate metabolism in Serratia symbiotica str. 'Cinara cedri'
Subsystem of Path2Models BMID000000141640, a genome-scale metabolic model of Serratia symbiotica str. 'Cinara cedri'. It holds 9 reactions and 8 genes.
The model assigns no subsystems; reactions are grouped by the KEGG pathway of their KEGG reaction, so a group may be only a fragment of its pathway. Arrows are two-way because the pipeline did not curate directions.

1. 5-phosphoribosylamine:diphosphate phospho-alpha-D-ribosyltransferase (glutamate-amidating) (MNXR55597_i), EC 2.4.2.14
   H2O + L-glutamine zwitterion + 5-phosphoribosyl diphosphate ⇌ diphosphate(3-) + 5-phosphonato-D-ribosylaminium(1-) + L-glutamate  (intracellular)
   Genes: SCc_497

2. hydrogen-carbonate:L-glutamine amido-ligase (ADP-forming, carbamate-phosphorylating) (MNXR33037_i), EC 6.3.5.5
   H2O + 2 ATP + L-glutamine zwitterion + bicarbonate ⇌ 2 H(+) + carbamoyl phosphate(2-) + 2 ADP + L-glutamate + phosphate  (intracellular)
   Genes: SCc_116 or SCc_117

3. carbamoyl-phosphate:L-aspartate carbamoyltransferase (MNXR856_i), EC 2.1.3.2
   H(+) + N-carbamoyl-L-aspartate(2-) + phosphate ⇌ carbamoyl phosphate(2-) + L-aspartate(1-)  (intracellular)
   Genes: SCc_770

4. IMP:L-aspartate ligase (GDP-forming) (MNXR54990_i), EC 6.3.4.4
   H(+) + IMP(2-) + L-aspartate(1-) + GTP ⇌ 2 H(+) + GDP(2-) + N(6)-(1,2-dicarboxylatoethyl)-AMP(4-) + phosphate  (intracellular)
   Genes: SCc_087

5. N6-(1,2-dicarboxyethyl)AMP AMP-lyase (fumarate-forming) (MNXR514_i), EC 4.3.2.2
   AMP + fumarate(2-) ⇌ N(6)-(1,2-dicarboxylatoethyl)-AMP(4-)  (intracellular)
   Genes: SCc_406

6. L-Asparagine amidohydrolase (MNXR842_i), EC 3.5.1.1, 3.5.1.38, 3.5.5.4
   NH4(+) + L-aspartate(1-) ⇌ L-asparagine zwitterion + H2O  (intracellular)
   Genes: SCc_449

7. L-aspartate:ammonia ligase (AMP-forming) (MNXR844_i), EC 6.3.1.1, 6.3.5.4
   H(+) + diphosphate(3-) + AMP + L-asparagine zwitterion ⇌ NH4(+) + ATP + L-aspartate(1-)  (intracellular)
   Genes: SCc_449

8. L-aspartate:L-glutamine amido-ligase (AMP-forming) (MNXR33036_i), EC 6.3.5.4
   H2O + ATP + L-glutamine zwitterion + L-aspartate(1-) ⇌ H(+) + diphosphate(3-) + AMP + L-asparagine zwitterion + L-glutamate  (intracellular)
   Genes: SCc_449

9. L-glutamine:D-fructose-6-phosphate isomerase (deaminating) (MNXR37162_i), EC 2.6.1.16
   L-glutamine zwitterion + beta-D-fructofuranose 6-phosphate(2-) ⇌ 2-ammonio-2-deoxy-D-glucopyranose 6-phosphate(1-) + L-glutamate  (intracellular)
   Genes: SCc_010